One subsystem of blankName (QuantitativeBiology/ai-hackathon-humangem), a genome-scale metabolic model of Homo sapiens: 36 reactions and 46 genes.

1. Isocitrate:NADP+ oxidoreductase (decarboxylating), EC 1.1.1.42
   isocitrate + NADP+ <-> AKG + CO2 + NADPH  (peroxisome)
   Genes: IDH1
   Evidence: PMID 15173171, 10521434

2. NADH:ferricytochrome-b5 oxidoreductase, EC 1.6.2.2
   2 ferricytochrome B5 + NADH <-> 2 ferrocytochrome B5 + H+ + NAD+  (cytosol)
   Genes: CYB5R4 or CYB5R3 or CYB5R1 or CYB5R2 or CYB5R5
   Evidence: PMID 2500149, 6841358, 7294831, 8143727

3. 3-Hydroxyanthranilate:oxygen 3,4-oxidoreductase (decyclizing), EC 1.13.11.6
   3-hydroxyanthranilate + O2 -> 2-amino-3-carboxymuconate semialdehyde + H+  (cytosol)
   Genes: HAAO
   Evidence: PMID 12007609

4. Nicotinate-nucleotide:pyrophosphate phosphoribosyltransferase (carboxylating), EC 2.4.2.19
   2 H+ + PRPP + quinolinate -> CO2 + nicotinate ribonucleotide + PPi  (cytosol)
   Genes: QPRT
   Evidence: PMID 17868694

5. nicotinate D-ribonucleotide phosphohydrolase, EC 3.1.3.5
   H2O + nicotinate ribonucleotide -> nicotinate D-ribonucleoside + Pi  (cytosol)
   Genes: ACP3 or NT5C2 or NT5C1A or NT5C3A or NT5C or NT5E or NT5C3B or RBAK or NT5C1B or NT5M
   Evidence: PMID 11690631, 17405878, 6284244, 7999131

6. ATP:beta-D-ribosylnicotinate 5-phosphotransferase
   ATP + nicotinate D-ribonucleoside -> ADP + H+ + nicotinate ribonucleotide  (cytosol)
   Genes: NMRK2 or NMRK1

7. ATP:nicotinamide-nucleotide adenylyltransferase, EC 2.7.7.1, 2.7.7.18
   ATP + H+ + nicotinate ribonucleotide -> deamido-NAD + PPi  (cytosol)
   Genes: NMNAT2 or NMNAT3 or NMNAT1

8. Deamino-NAD+ nucleotidohydrolase, EC 3.6.1.22, 3.6.1.9
   deamido-NAD + H2O -> AMP + 2 H+ + nicotinate ribonucleotide  (cytosol)
   Genes: NUDT12 or ENPP3 or ENPP1
   Evidence: PMID 11579996, 11946484

9. Deamido-NAD+:L-glutamine amido-ligase (AMP-forming), EC 6.3.5.1
   ATP + deamido-NAD + glutamine + H2O -> AMP + glutamate + H+ + NAD+ + PPi  (cytosol)
   Genes: NADSYN1
   Evidence: PMID 11947665, 12547821, 2107886

10. deamido-NAD+:ammonia ligase (AMP-forming), EC 6.3.5.1
   ATP + deamido-NAD + NH3 -> AMP + NAD+ + PPi  (cytosol)
   Genes: NADSYN1

11. Nicotinate D-ribonucleoside:orthophosphate ribosyltransferase, EC 2.4.2.1
   nicotinate D-ribonucleoside + Pi -> H+ + nicotinate + ribose-1-phosphate  (cytosol)
   Genes: PNP
   Evidence: PMID 2301, 37803

12. 5-phospho-alpha-D-ribose 1-diphosphate:nicotinate ligase (ADP, diphosphate-forming), EC 2.4.2.11
   H+ + nicotinate + PRPP -> nicotinate ribonucleotide + PPi  (cytosol)
   Genes: NAPRT
   Evidence: PMID 17604275

13. MAR08791, EC 2.4.2.1
   H+ + nicotinamide + ribose-1-phosphate <-> nicotinamide ribonucleoside + Pi  (cytosol)
   Genes: PNP

14. MAR04265, EC 2.7.1.22
   ATP + nicotinamide ribonucleoside -> ADP + H+ + nicotinamide D-ribonucleotide  (cytosol)
   Genes: NMRK2 or NMRK1

15. nicotinamide-D-ribonucleotide amidohydrolase, EC 3.5.1.42
   H2O + nicotinamide D-ribonucleotide -> H+ + NH3 + nicotinate ribonucleotide  (cytosol)
   Evidence: PMID 7021549

16. MAR04264, EC 3.1.3.5
   H2O + nicotinamide D-ribonucleotide -> nicotinamide ribonucleoside + Pi  (cytosol)
   Genes: ACP3 or NT5C2 or NT5C1A or NT5C3A or NT5C or NT5E or NT5C3B or NT5C1B or NT5M

17. Nicotinamide-Nucleotide Adenylyltransferase, EC 2.7.4.6
   ATP + H+ + nicotinamide D-ribonucleotide -> NAD+ + PPi  (cytosol)
   Genes: NMNAT2 or NMNAT3

18. MAR04263, EC 3.6.1.22
   H2O + NAD+ -> AMP + 2 H+ + nicotinamide D-ribonucleotide  (cytosol)
   Genes: NUDT12

19. MAR04267, EC 2.7.7.1
   ATP + H+ + nicotinamide D-ribonucleotide -> NAD+ + PPi  (mitochondria)
   Genes: NMNAT2 or NMNAT3 or NMNAT1

20. ATP:NAD+ 2'-phosphotransferase, EC 2.7.1.23
   ATP + NAD+ -> ADP + H+ + NADP+  (mitochondria)
   Genes: NADK2
   Evidence: PMID 11594753

21. ATP:NAD+ 2'-phosphotransferase, EC 2.7.1.23
   ATP + NAD+ -> ADP + H+ + NADP+  (cytosol)
   Genes: NADK
   Evidence: PMID 11594753

22. NADP+ 2'-phosphohydrolase, EC 3.1.3.2
   H2O + NADP+ -> NAD+ + Pi  (cytosol)
   Genes: ACP3 or ACP5 or ACP4 or PXYLP1 or ACP6 or ACP7

23. ATP:nicotinamide-nucleotide adenylyltransferase, EC 2.7.7.1
   ATP + H+ + nicotinate ribonucleotide -> deamido-NAD + PPi  (nucleus)
   Genes: NMNAT1

24. deamido-NAD+:ammonia ligase (AMP-forming), EC 6.3.5.1
   ATP + deamido-NAD + NH3 -> AMP + NAD+ + PPi  (nucleus)
   Genes: NADSYN1

25. NAD+ glycohydrolase, EC 3.2.2.5
   H2O + NAD+ -> ADP-ribose + H+ + nicotinamide  (extracellular)
   Genes: CD38 or BST1

26. NAD+ glycohydrolase, EC 3.2.2.5
   H2O + NAD+ -> ADP-ribose + H+ + nicotinamide  (cytosol)
   Genes: CD38 or BST1

27. nicotinamide-D-ribonucleotide:diphosphate phospho-alpha-D-ribosyltransferase, EC 2.4.2.12
   H+ + nicotinamide + PRPP -> nicotinamide D-ribonucleotide + PPi  (cytosol)
   Genes: NAMPT
   Evidence: PMID 12555668, 1443581, 14612543, 4344987, 6176238

28. S-Adenosyl-L-methionine:nicotinamide N-methyltransferase, EC 2.1.1.1
   nicotinamide + SAM -> 1-methylnicotinamide + SAH  (cytosol)
   Genes: NNMT

29. Aldehyde:oxygen oxidoreductase, EC 1.2.3.1
   1-methylnicotinamide + H2O + O2 -> H+ + H2O2 + N1-methyl-4-pyridone-5-carboxamide  (cytosol)
   Genes: AOX1

30. Aldehyde:oxygen oxidoreductase, EC 1.2.3.1
   1-methylnicotinamide + H2O + O2 -> H+ + H2O2 + N1-methyl-2-pyridone-5-carboxamide  (cytosol)
   Genes: AOX1

31. NAD+:protein-L-arginine ADP-D-ribosyltransferase, EC 2.4.2.31
   [protein]-L-arginine + NAD+ -> [protein]-omega-N-(ADP-D-ribosyl)-L-arginine + H+ + nicotinamide  (cytosol)
   Genes: SIRT6 or ART4 or ART1 or ART3 or ART5

32. NAD+:protein-L-arginine ADP-D-ribosyltransferase, EC 2.4.2.31
   [protein]-L-arginine + H2O + NAD+ -> [protein] + H+ + N(omega)-(ADP-D-ribosyl)-L-arginine + nicotinamide  (cytosol)
   Genes: SIRT6 or ART4 or ART1 or ART3 or ART5

33. NADP+:nicotinate ADP-ribosyltransferase, EC 3.2.2.5
   H2O + NADP+ -> ADP-ribose-2-phosphate + H+ + nicotinamide  (cytosol)
   Genes: CD38 or BST1

34. NADP+:nicotinate ADP-ribosyltransferase, EC 3.2.2.5
   H2O + NADP+ -> ADP-ribose-2-phosphate + H+ + nicotinamide  (extracellular)
   Genes: CD38 or BST1

35. MAR08790, EC 2.7.7.1
   ATP + H+ + nicotinamide D-ribonucleotide -> NAD+ + PPi  (nucleus)
   Genes: NMNAT1

36. Nicotinate-Nucleotide Adenylyltransferase, Mitochondrial, EC 2.7.7.18
   ATP + H+ + nicotinate ribonucleotide -> PPi + deamido-NAD  (mitochondria)
   Genes: NMNAT3
   Evidence: PMID 12574164

Genes: IDH1, CYB5R4, CYB5R3, CYB5R1, CYB5R2, CYB5R5, HAAO, QPRT, ACP3, NT5C2, NT5C1A, NT5C3A, NT5C, NT5E, NT5C3B, RBAK, NT5C1B, NT5M, NMRK2, NMRK1, NAPRT, NUDT12, ENPP3, ENPP1, NMNAT2, NMNAT3, NMNAT1, NADSYN1, NAMPT, NADK2, NADK, ACP5, ACP4, PXYLP1, ACP6, ACP7, PNP, CD38, BST1, SIRT6, ART4, ART1, ART3, ART5, NNMT, AOX1

Subsystem: Nicotinate and nicotinamide metabolism